pyrimidine ribonucleosides salvage II in an organism or community that the file does not name
Subsystem of PC (cumbof/muODE), a genome-scale metabolic model of an organism or community that the file does not name. It holds 5 reactions and 1 gene.

1. Cytidine aminohydrolase (rxn01368_c0), EC 3.5.4.5
   H+ + H2O + Cytidine → NH3 + Uridine  (cytosol)

2. Uridine ribohydrolase (rxn00797_c0), EC 3.2.2.3
   H2O + Uridine ⇌ Uracil + D-Ribose  (cytosol)
   Genes: CP102288_1_2064

3. Uridine ribohydrolase (rxn15118_c0), EC 3.2.2.3
   H2O + Uridine ⇌ Uracil + beta-D-Ribofuranose  (cytosol)
   Genes: CP102288_1_2064

4. Deoxycytidine aminohydrolase (rxn01800_c0), EC 3.5.4.5
   H+ + H2O + Deoxycytidine → NH3 + Deoxyuridine  (cytosol)

5. 5'-deoxy-5-fluorocytidine aminohydrolase (rxn11749_c0), EC 3.5.4.5
   H+ + H2O + 5'-Deoxy-5-fluorocytidine → NH3 + Doxifluridine  (cytosol)